One subsystem of SRR9219826.asm1 (Gibbons-Lab/2021_microbiome_course_data), a genome-scale metabolic model of an organism or community that the file does not name: 4 reactions and 3 genes.
The model file names no subsystems; reactions are grouped by the subsystem or pathway that their identifiers have in BiGG, VMH, KEGG or MetaCyc, so a group may be only a fragment of its pathway.

1. L-aminoadipate-semialdehyde dehydrogenase (NADH), EC 1.2.1.31
   L 2 Aminoadipate 6 semialdehyde + H2O + NAD+ -> L 2 Aminoadipate + 2 H+ + NADH  (cytosol)

2. 2 aminoadipate transaminase, EC 2.6.1.39
   2 Oxoadipate + L-Glutamate <-> L 2 Aminoadipate + 2-Oxoglutarate  (cytosol)
   Genes: k141_32_8 or k141_38_42

3. Glutaryl-CoA synthetase, EC 6.2.1.6
   ATP + CoA + Glutarate -> ADP + Glutaryl-CoA mitochondria + Phosphate  (cytosol)
   Genes: k141_38_73

4. Glutaryl CoAdihydrolipoamide S succinyltransferase, EC 2.3.1.61
   S-Glutaryldihydrolipoamide + CoA <-> Dihydrolipoamide + Glutaryl-CoA mitochondria  (cytosol)

Subsystem: Lysine metabolism